Pyrimidine metabolism in Streptococcus criceti
Subsystem of Streptococcus_criceti_MAG_02__testmultiplegenomes_RAST_fbamodel_SEED_model (TheMEMOLab/SalmonMicrobialGenomeAtlas_SMGA), a genome-scale metabolic model of Streptococcus criceti. It holds 49 reactions and 24 genes.
The model file names no subsystems; reactions are grouped by the subsystem or pathway that their identifiers have in BiGG, VMH, KEGG or MetaCyc, so a group may be only a fragment of its pathway.

reaction | equation | compartment | EC | gene rule | PMID
ATP:CMP phosphotransferase | ATP + CMP + H+ <-> ADP + CDP | cytosol_0 | 2.7.4.14, 2.7.4.25 | Streptococcus_criceti_MAG_02__testmultiplegenomes.RAST.CDS.2880 | -
2'-Deoxycytidine diphosphate:oxidized-thioredoxin 2'-oxidoreductase | CDP + trdrd -> H2O + dCDP + trdox | cytosol_0 | 1.17.4.1 | Streptococcus_criceti_MAG_02__testmultiplegenomes.RAST.CDS.1563 or Streptococcus_criceti_MAG_02__testmultiplegenomes.RAST.CDS.1402 | -
ATP dCMP phosphotransferase | ATP + H+ + dCMP <-> ADP + dCDP | cytosol_0 | 2.7.4.14, 2.7.4.25 | Streptococcus_criceti_MAG_02__testmultiplegenomes.RAST.CDS.2880 | -
dCTP:cytidine 5'-phosphotransferase | dCTP + Cytidine <-> CMP + H+ + dCDP | cytosol_0 | 2.7.1.48 | Streptococcus_criceti_MAG_02__testmultiplegenomes.RAST.CDS.2069 | -
dCTP:uridine 5'-phosphotransferase | Uridine + dCTP <-> H+ + UMP + dCDP | cytosol_0 | 2.7.1.48 | Streptococcus_criceti_MAG_02__testmultiplegenomes.RAST.CDS.2069 | -
dATP:uridine 5'-phosphotransferase | dATP + Uridine <-> H+ + UMP + dADP | cytosol_0 | 2.7.1.48 | Streptococcus_criceti_MAG_02__testmultiplegenomes.RAST.CDS.2069 | -
Uridine 5'-monophosphate phosphohydrolase | H2O + UMP -> Phosphate + Uridine | cytosol_0 | 3.1.3.5 | Streptococcus_criceti_MAG_02__testmultiplegenomes.RAST.CDS.219 | -
dTTP:uridine 5'-phosphotransferase | Uridine + TTP -> H+ + UMP + dTDP | cytosol_0 | 2.7.1.48 | Streptococcus_criceti_MAG_02__testmultiplegenomes.RAST.CDS.2069 | -
dGTP:uridine 5'-phosphotransferase | dGTP + Uridine <-> H+ + UMP + dGDP | cytosol_0 | 2.7.1.48 | Streptococcus_criceti_MAG_02__testmultiplegenomes.RAST.CDS.2069 | -
ATP UMP phosphotransferase | ATP + H+ + UMP <-> ADP + UDP | cytosol_0 | 2.7.4.14, 2.7.4.22, 2.7.4.4 | Streptococcus_criceti_MAG_02__testmultiplegenomes.RAST.CDS.3031 | -
dUTP:uridine 5'-phosphotransferase | Uridine + dUTP <-> H+ + UMP + dUDP | cytosol_0 | 2.7.1.48 | Streptococcus_criceti_MAG_02__testmultiplegenomes.RAST.CDS.2069 | -
ITP:uridine 5'-phosphotransferase | ITP + Uridine <-> H+ + IDP + UMP | cytosol_0 | 2.7.1.48 | Streptococcus_criceti_MAG_02__testmultiplegenomes.RAST.CDS.2069 | -
ITP:cytidine 5'-phosphotransferase | ITP + Cytidine <-> CMP + H+ + IDP | cytosol_0 | 2.7.1.48 | Streptococcus_criceti_MAG_02__testmultiplegenomes.RAST.CDS.2069 | -
dUTP:cytidine 5'-phosphotransferase | dUTP + Cytidine <-> CMP + H+ + dUDP | cytosol_0 | 2.7.1.48 | Streptococcus_criceti_MAG_02__testmultiplegenomes.RAST.CDS.2069 | -
ATP dUMP phosphotransferase | ATP + H+ + dUMP <-> ADP + dUDP | cytosol_0 | 2.7.4.4, 2.7.4.9 | Streptococcus_criceti_MAG_02__testmultiplegenomes.RAST.CDS.3365 | -
dGTP:cytidine 5'-phosphotransferase | dGTP + Cytidine <-> CMP + H+ + dGDP | cytosol_0 | 2.7.1.48 | Streptococcus_criceti_MAG_02__testmultiplegenomes.RAST.CDS.2069 | -
ATP:dTMP phosphotransferase | ATP + H+ + dTMP <-> ADP + dTDP | cytosol_0 | 2.7.4.12, 2.7.4.13, 2.7.4.9 | Streptococcus_criceti_MAG_02__testmultiplegenomes.RAST.CDS.3365 | -
ATP dTDP phosphotransferase | ATP + dTDP -> ADP + TTP | cytosol_0 | 2.7.4.6 | unknown gene | -
dTTP:cytidine 5'-phosphotransferase | TTP + Cytidine -> CMP + H+ + dTDP | cytosol_0 | 2.7.1.48 | Streptococcus_criceti_MAG_02__testmultiplegenomes.RAST.CDS.2069 | -
UTP:uridine 5'-phosphotransferase | UTP + Uridine -> UDP + H+ + UMP | cytosol_0 | 2.7.1.48 | Streptococcus_criceti_MAG_02__testmultiplegenomes.RAST.CDS.2069 | -
Uridine phosphate alpha D ribosyltransferase | Phosphate + Uridine <-> Uracil + Ribose 1-phosphate | cytosol_0 | 2.4.2.2, 2.4.2.3 | Streptococcus_criceti_MAG_02__testmultiplegenomes.RAST.CDS.1448 | -
UMP diphosphate phospho alpha D ribosyltransferase | Uracil + PRPP -> PPi + H+ + UMP | cytosol_0 | 2.4.2.9 | Streptococcus_criceti_MAG_02__testmultiplegenomes.RAST.CDS.2841 and Streptococcus_criceti_MAG_02__testmultiplegenomes.RAST.CDS.2346 | -
deoxyuridine:orthophosphate 2-deoxy-D-ribosyltransferase | Phosphate + Deoxyuridine <-> Uracil + deoxyribose-1-phosphate | cytosol_0 | 2.4.2.1, 2.4.2.23, 2.4.2.3 | Streptococcus_criceti_MAG_02__testmultiplegenomes.RAST.CDS.2160 or Streptococcus_criceti_MAG_02__testmultiplegenomes.RAST.CDS.2315 | -
GTP:uridine 5'-phosphotransferase | GTP + Uridine -> GDP + H+ + UMP | cytosol_0 | 2.7.1.48 | Streptococcus_criceti_MAG_02__testmultiplegenomes.RAST.CDS.2069 | -
ATP:uridine 5'-phosphotransferase | ATP + Uridine -> ADP + H+ + UMP | cytosol_0 | 2.7.1.48 | Streptococcus_criceti_MAG_02__testmultiplegenomes.RAST.CDS.2069 | -
dATP:cytidine 5'-phosphotransferase | dATP + Cytidine <-> CMP + H+ + dADP | cytosol_0 | 2.7.1.48 | Streptococcus_criceti_MAG_02__testmultiplegenomes.RAST.CDS.2069 | -
NADPH oxidized thioredoxin oxidoreductase | trdox + H+ + NADPH -> NADP + trdrd | cytosol_0 | 1.6.4.5, 1.8.1.9 | unknown gene | -
2 Deoxyuridine 5 triphosphate oxydized thioredoxin 2 oxidoreductase | CTP + trdrd -> H2O + dCTP + trdox | cytosol_0 | 1.17.4.2 | Streptococcus_criceti_MAG_02__testmultiplegenomes.RAST.CDS.2854 or Streptococcus_criceti_MAG_02__testmultiplegenomes.RAST.CDS.3452 | -
2 Deoxyuridine 5 triphosphate oxydized thioredoxin 2 oxidoreductase | UTP + trdrd -> H2O + dUTP + trdox | cytosol_0 | 1.17.4.2 | Streptococcus_criceti_MAG_02__testmultiplegenomes.RAST.CDS.2854 or Streptococcus_criceti_MAG_02__testmultiplegenomes.RAST.CDS.3452 | -
2 Deoxyuridine 5 diphosphate oxidized thioredoxin 2 oxidoreductase | UDP + trdrd -> H2O + dUDP + trdox | cytosol_0 | 1.17.4.1 | Streptococcus_criceti_MAG_02__testmultiplegenomes.RAST.CDS.1563 or Streptococcus_criceti_MAG_02__testmultiplegenomes.RAST.CDS.1402 | -
2'-Deoxycytidine 5'-monophosphate phosphohydrolase | H2O + dCMP -> Phosphate + Deoxycytidine | cytosol_0 | 3.1.3.-, 3.1.3.5 | Streptococcus_criceti_MAG_02__testmultiplegenomes.RAST.CDS.219 | -
Deoxycytidine aminohydrolase | H2O + H+ + Deoxycytidine -> NH3 + Deoxyuridine | cytosol_0 | 3.5.4.14, 3.5.4.5 | Streptococcus_criceti_MAG_02__testmultiplegenomes.RAST.CDS.1016 | -
ATP:deoxyuridine 5'-phosphotransferase | ATP + Deoxyuridine -> ADP + H+ + dUMP | cytosol_0 | 2.7.1.21 | Streptococcus_criceti_MAG_02__testmultiplegenomes.RAST.CDS.3137 | -
2 Deoxyuridine 5 monophosphate phosphohydrolase | H2O + dUMP -> Phosphate + Deoxyuridine | cytosol_0 | 3.1.3.5 | Streptococcus_criceti_MAG_02__testmultiplegenomes.RAST.CDS.219 | -
(S)-Dihydroorotate amidohydrolase | H2O + S-Dihydroorotate <-> H+ + N-Carbamoyl-L-aspartate | cytosol_0 | 3.5.2.3 | Streptococcus_criceti_MAG_02__testmultiplegenomes.RAST.CDS.875 | -
Cytidine-5'-monophosphate phosphohydrolase | H2O + CMP -> Phosphate + Cytidine | cytosol_0 | 3.1.3.5, 3.1.3.91 | Streptococcus_criceti_MAG_02__testmultiplegenomes.RAST.CDS.219 | -
GTP:cytidine 5'-phosphotransferase | GTP + Cytidine -> GDP + CMP + H+ | cytosol_0 | 2.7.1.-, 2.7.1.48 | Streptococcus_criceti_MAG_02__testmultiplegenomes.RAST.CDS.2069 | -
ATP:cytidine 5'-phosphotransferase | ATP + Cytidine -> ADP + CMP + H+ | cytosol_0 | 2.7.1.-, 2.7.1.213, 2.7.1.48 | Streptococcus_criceti_MAG_02__testmultiplegenomes.RAST.CDS.2069 | -
UTP:cytidine 5'-phosphotransferase | UTP + Cytidine -> UDP + CMP + H+ | cytosol_0 | 2.7.1.48 | Streptococcus_criceti_MAG_02__testmultiplegenomes.RAST.CDS.2069 | -
Cytidine aminohydrolase | H2O + H+ + Cytidine -> NH3 + Uridine | cytosol_0 | 3.5.4.5 | Streptococcus_criceti_MAG_02__testmultiplegenomes.RAST.CDS.1016 | -
hydrogen carbonate L glutamine amido ligase ADP forming carbamate phosphorylating | H2O + 2 ATP + L-Glutamine + H2CO3 -> 2 ADP + Phosphate + L-Glutamate + 2 H+ + Carbamoylphosphate | cytosol_0 | 6.3.5.5 | (Streptococcus_criceti_MAG_02__testmultiplegenomes.RAST.CDS.873 or Streptococcus_criceti_MAG_02__testmultiplegenomes.RAST.CDS.2106) and Streptococcus_criceti_MAG_02__testmultiplegenomes.RAST.CDS.874 | -
Carbamoyl-phosphate:L-aspartate carbamoyltransferase | L-Aspartate + Carbamoylphosphate -> Phosphate + H+ + N-Carbamoyl-L-aspartate | cytosol_0 | 2.1.3.2 | Streptococcus_criceti_MAG_02__testmultiplegenomes.RAST.CDS.1677 | -
S dihydroorotate NAD plus oxidoreductase | NAD + S-Dihydroorotate <-> NADH + H+ + Orotate | cytosol_0 | 1.3.1.14, 1.3.3.2 | Streptococcus_criceti_MAG_02__testmultiplegenomes.RAST.CDS.2403 | -
Orotidine 5 phosphate diphosphate phospho alpha D ribosyl transferase | PRPP + Orotate -> PPi + H+ + Orotidylic acid | cytosol_0 | 2.4.2.10 | Streptococcus_criceti_MAG_02__testmultiplegenomes.RAST.CDS.855 | -
orotidine 5 phosphate carboxy lyase UMP forming | H+ + Orotidylic acid -> CO2 + UMP | cytosol_0 | 4.1.1.23 | Streptococcus_criceti_MAG_02__testmultiplegenomes.RAST.CDS.1376 | -
ATP UDP phosphotransferase | UDP + ATP -> ADP + UTP | cytosol_0 | 2.7.4.6 | unknown gene | -
UTP L glutamine amido ligase ADP forming | H2O + UTP + ATP + L-Glutamine -> Phosphate + L-Glutamate + ADP + 2 H+ + CTP | cytosol_0 | 6.3.4.2 | unknown gene | -
Thymidylate 5'-phosphohydrolase | H2O + dTMP -> Phosphate + Thymidine | cytosol_0 | 3.1.3.35, 3.1.3.5 | Streptococcus_criceti_MAG_02__testmultiplegenomes.RAST.CDS.219 | -
ATP:thymidine 5'-phosphotransferase | ATP + Thymidine -> ADP + H+ + dTMP | cytosol_0 | 2.7.1.21 | Streptococcus_criceti_MAG_02__testmultiplegenomes.RAST.CDS.3137 | -